One subsystem of BmicrotiRI (maureencarey/paradigm), a genome-scale metabolic model of an organism or community that the file does not name: 8 reactions and 8 genes.
The model file names no subsystems; reactions are grouped by the subsystem or pathway that their identifiers have in BiGG, VMH, KEGG or MetaCyc, so a group may be only a fragment of its pathway.

- DTMP + Ttp => DTDP + Tdp in the cytosol. Adenylate kinase, encoded by BMR1_03g01215-t32_1-p1. MetaNetX MNXR97835.
- ATP + IDP => ADP + ITP in the cytosol. Nucleoside diphosphate kinase  ATPIDP (EC 2.7.4.6), encoded by BMR1_02g03405-t32_1-p1. Rhea 30348, 30349; KEGG R00722; MetaNetX MNXR101941.
- DGDP + H+ + Phosphoenolpyruvate => DGTP + Pyruvate in the cytosol. DGTP:pyruvate 2-O-phosphotransferase, cytosol (EC 2.7.1.40), encoded by BmR1_04g06405-t32_1-p1. Rhea 30791, 30794; KEGG R01858; MetaNetX MNXR95613.
- GTP => 3',5'-Cyclic GMP + H+ + Diphosphate in the cytosol. Guanylate cyclase (EC 4.6.1.2, 4.6.1.1), encoded by BMR1_03g00165-t32_1-p1 or BmR1_04g07620-t32_1-p1. Rhea 13667, 13666; KEGG R00434; MetaNetX MNXR100463.
- 3',5'-Cyclic GMP + H2O => GMP in the cytosol. Guanosine 3',5'-cyclic phosphate 5'-nucleotidohydrolase (EC 3.1.4.35, 3.1.4.17), encoded by BMR1_03g01065-t32_1-p1 or BMR1_03g02245-t32_1-p1. Rhea 16959, 16960; KEGG R01234; MetaNetX MNXR100078.
- GMP + H2O => Guanosine + H+ + Phosphate in the cytosol. GMP-5'-nucleotidase (EC 3.1.3.5), encoded by BmR1_04g09940-t32_1-p1. Rhea 27715, 27714; KEGG R01227; MetaNetX MNXR100381.
- Trimetaphosphate P3O9 + Ttp => 2 Tdp in the cytosol. Adenylate kinase, encoded by BMR1_03g01215-t32_1-p1. MetaNetX MNXR104919.
- DADP + H+ + Phosphoenolpyruvate => DATP + Pyruvate in the cytosol. DATP:pyruvate O2-phosphotransferase Purine metabolism EC:2.7.1.40, no gene assigned. Rhea 30730, 30728; KEGG R01138; MetaNetX MNXR97145.

Subsystem: Purine metabolism